Lahtvee2016 - Automatically generated model for S. cerevisiae - ref2 (BioModels MODEL1511100019): Phenylalanine, tyrosine, and tryptophan biosynthesis (aromatic amino acids)
Organism: Saccharomyces cerevisiae
33 reactions.

1. Aldehyde dehydrogenase [NAD(P)+] 1 (r0052), EC 1.2.1.5
   NAD(+) + acetaldehyde + H2O => NADH + acetate  (cytosol)

2. Phospho-2-keto-3-deoxyheptonate aldolase (r0693), EC 2.5.1.54
   phosphoenolpyruvate + D-erythrose 4-phosphate + H2O => 2-dehydro-3-deoxy-D-arabino-heptonate 7-phosphate + phosphate  (cytosol)

3. 3-dehydroquinate synthase (r0694), EC 4.2.3.4
   2-dehydro-3-deoxy-D-arabino-heptonate 7-phosphate => 3-dehydroquinate + phosphate  (cytosol)

4. 3-dehydroquinate dehydratase (r0695), EC 4.2.1.10
   3-dehydroquinate => 3-dehydroshikimate + H2O  (cytosol)

5. Shikimate dehydrogenase (r0696), EC 1.1.1.25
   NADPH + 3-dehydroshikimate => NADP(+) + shikimate  (cytosol)

6. Magnesium-activated aldehyde dehydrogenase, cytosolic (r0054), EC 1.2.1.3
   NADP(+) + acetaldehyde + H2O => NADPH + acetate  (cytosol)

7. Prephenate dehydrogenase [NADP+] (r0715), EC 1.3.1.13
   prephenate + NADP(+) => NADPH + 3-(4-hydroxyphenyl)pyruvate + CO2  (cytosol)

8. Aspartate aminotransferase, mitochondrial (r0718), EC 2.6.1.1
   L-glutamate + 3-(4-hydroxyphenyl)pyruvate <=> 2-oxoglutarate + L-tyrosine  (cytosol)

9. Aromatic amino acid aminotransferase 2 (ARO9_1_OLD), EC 2.6.1.-
   L-glutamate + phenylpyruvate <=> 2-oxoglutarate + L-phenylalanine  (cytosol)

10. Aromatic amino acid aminotransferase 1 (ARO8_OLD), EC 2.6.1.-
   L-glutamate + 3-(4-hydroxyphenyl)pyruvate => 2-oxoglutarate + L-tyrosine  (cytosol)

11. Shikimate kinase (r0698), EC 2.7.1.71
   ATP + shikimate => ADP + shikimate 3-phosphate  (cytosol)

12. 3-phosphoshikimate 1-carboxyvinyltransferase (r0699), EC 2.5.1.19
   phosphoenolpyruvate + shikimate 3-phosphate => 5-O-(1-carboxyvinyl)-3-phosphoshikimate + phosphate  (cytosol)

13. Chorismate synthase (r0700), EC 4.2.3.5
   5-O-(1-carboxyvinyl)-3-phosphoshikimate => chorismate + phosphate  (cytosol)

14. Chorismate mutase (r0713), EC 5.4.99.5
   chorismate => prephenate  (cytosol)

15. Prephenate dehydratase (PHA2_OLD), EC 4.2.1.51
   prephenate => phenylpyruvate + CO2 + H2O  (cytosol)

16. Prephanate dehydrogenase (r0714), EC 1.3.1.12
   prephenate + NAD(+) => NADH + 3-(4-hydroxyphenyl)pyruvate + CO2  (cytosol)

17. Anthranilate synthase component 1 (r0701), EC 4.1.3.27
   chorismate + L-glutamine => pyruvate + L-glutamate + anthranilate  (cytosol)

18. Anthranilate phosphoribosyltransferase (r0702), EC 2.4.2.18
   5-phospho-alpha-D-ribose 1-diphosphate + anthranilate => N-(5-phospho-D-ribosyl)anthranilate + diphosphate  (cytosol)

19. N-(5'-phosphoribosyl)anthranilate isomerase (r0703), EC 5.3.1.24
   N-(5-phospho-D-ribosyl)anthranilate => 1-(2-carboxyphenylamino)-1-deoxy-D-ribulose 5-phosphate  (cytosol)

20. Indole-3-glycerol phosphate synthase (r0704), EC 4.1.1.48
   1-(2-carboxyphenylamino)-1-deoxy-D-ribulose 5-phosphate => 1-(indol-3-yl)glycerol 3-phosphate + CO2 + H2O  (cytosol)

21. Tryptophan synthase (r0705), EC 4.2.1.20
   1-(indol-3-yl)glycerol 3-phosphate + L-serine => L-tryptophan + D-glyceraldehyde 3-phosphate + H2O  (cytosol)

22. Indoleamine 2,3-dioxygenase family protein (r0706), EC 1.13.11.-
   L-tryptophan + O2 => L-formylkynurenine  (cytosol)

23. Kynurenine formamidase (r0708), EC 3.5.1.9
   L-formylkynurenine + H2O => L-kynurenine + formate  (cytosol)

24. Kynurenine 3-monooxygenase (YBL098W_OLD), EC 1.14.13.9
   L-kynurenine + NADPH + O2 => 3-hydroxykynurenine + NADP(+) + H2O  (cytosol)

25. Kynureninase (r0711), EC 3.7.1.3
   3-hydroxykynurenine + H2O => L-alanine + 3-hydroxyanthranilate  (cytosol)

26. 3-hydroxyanthranilate 3,4-dioxygenase (r0753), EC 1.13.11.6
   3-hydroxyanthranilate + O2 => 2-amino-3-carboxymuconate semialdehyde  (cytosol)

27. Picolinic acid decarboxylase (r0712), EC 4.1.1.45
   2-amino-3-carboxymuconate semialdehyde => 2-aminomuconic 6-semialdehyde + CO2  (cytosol)

28. Hypothetical enzyme (U55__OLD), EC 1.2.1.32
   NAD(+) + 2-aminomuconic 6-semialdehyde + H2O => NADH + 2-aminomuconate  (cytosol)

29. Hypothetical enzyme (U56__OLD), EC 1.5.1.-
   NADPH + 2-aminomuconate + H2O => NADP(+) + 2-oxoadipate + NH3  (cytosol)

30. Kynureninase (r0709), EC 3.7.1.3
   L-kynurenine + H2O => L-alanine + anthranilate  (cytosol)

31. Catalase T (CTT1_OLD), EC 1.11.1.6
   2 hydrogen peroxide => O2 + 2 H2O  (cytosol)

32. Potassium-activated aldehyde dehydrogenase, mitochondrial (ALD4_1_OLD), EC 1.2.1.3
   NAD(+) [mitochondria] + acetaldehyde [mitochondria] + H2O [cytosol] => NADH [mitochondria] + acetate [mitochondria]

33. Potassium-activated aldehyde dehydrogenase, mitochondrial (ALD4_2_OLD), EC 1.2.1.3
   NADP(+) [mitochondria] + acetaldehyde [mitochondria] + H2O [cytosol] => NADPH [mitochondria] + acetate [mitochondria]